One subsystem of SRR9206021.asm1 (Gibbons-Lab/2021_microbiome_course_data), a genome-scale metabolic model of an organism or community that the file does not name: 3 reactions and 2 genes.
The model file names no subsystems; reactions are grouped by the subsystem or pathway that their identifiers have in BiGG, VMH, KEGG or MetaCyc, so a group may be only a fragment of its pathway.

- Acetamide + H2O -> Acetate + Ammonium in the cytosol. Amidase (EC 3.5.1.4), encoded by k141_88_7.
- Choline + NAD+ -> Betaine aldehyde + H+ + NADH in the cytosol. Choline dehydrogenase (EC 1.1.1.1), encoded by k141_127_206.
- H+ + Ammonium hydroxide <-> H2O + Ammonium in the cytosol. NH4OH dissociation, no gene assigned.

Subsystem: Other Amino Acid Metabolism